A KEGG organism pathway
Organism: Alcanivorax sp. NBRC 101098 (Prokaryotes > Bacteria > other Gammaproteobacteria > Alcanivorax)
The steps and any description are KEGG's general ones. This genome's genes are matched to them by orthology.

Reactions
1,2-Dichloroethane => 2-Chloroethanol. 1,2-Dichloroethane + H2O <=> 2-Chloroethanol + Hydrochloric acid (R05284, EC 3.8.1.5). Catalysed by haloalkane dehalogenase: AS19_24750.
Chloroacetaldehyde => Chloroacetic acid. Chloroacetaldehyde + NAD+ + H2O <=> Chloroacetic acid + NADH + H+ (R05286, EC 1.2.1.3). Catalysed by aldehyde dehydrogenase (NAD+): AS19_10240, AS19_27660.
Chloroacetic acid => Glycolate. Chloroacetic acid + H2O <=> Glycolate + Hydrochloric acid (R05287, EC 3.8.1.2). Catalysed by 2-haloacid dehalogenase: AS19_15890.
trans-1,3-Dichloropropene => trans-3-Chloro-2-propene-1-ol. trans-1,3-Dichloropropene + H2O <=> trans-3-Chloro-2-propene-1-ol + Hydrochloric acid (R05367, EC 3.8.1.5). Catalysed by haloalkane dehalogenase: AS19_24750.
trans-3-Chloro-2-propene-1-ol => trans-3-Chloroallyl aldehyde. trans-3-Chloro-2-propene-1-ol + NAD+ <=> trans-3-Chloroallyl aldehyde + NADH + H+ (R05233, EC 1.1.1.1). Catalysed by S-(hydroxymethyl)glutathione dehydrogenase / alcohol dehydrogenase: AS19_01200.
trans-3-Chloroallyl aldehyde => trans-3-Chloroacrylic acid. trans-3-Chloroallyl aldehyde + H2O <=> trans-3-Chloroacrylic acid + 2 H+ (R05237, EC 1.2.1.3). Catalysed by aldehyde dehydrogenase (NAD+): AS19_10240, AS19_27660.
cis-1,3-Dichloropropene => cis-3-Chloro-2-propene-1-ol. cis-1,3-Dichloropropene + H2O <=> cis-3-Chloro-2-propene-1-ol + Hydrochloric acid (R05368, EC 3.8.1.5). Catalysed by haloalkane dehalogenase: AS19_24750.
cis-3-Chloro-2-propene-1-ol => cis-3-Chloroallyl aldehyde. cis-3-Chloro-2-propene-1-ol + NAD+ <=> cis-3-Chloroallyl aldehyde + NADH + H+ (R05234, EC 1.1.1.1). Catalysed by S-(hydroxymethyl)glutathione dehydrogenase / alcohol dehydrogenase: AS19_01200.
cis-3-Chloroallyl aldehyde => cis-3-Chloroacrylic acid. cis-3-Chloroallyl aldehyde + H2O <=> cis-3-Chloroacrylic acid + 2 H+ (R05238, EC 1.2.1.3). Catalysed by aldehyde dehydrogenase (NAD+): AS19_10240, AS19_27660.

This pathway is Chloroalkane and chloroalkene degradation - Alcanivorax sp. NBRC 101098.
KEGG pathway aln00625
Class: Metabolism > Xenobiotics biodegradation and metabolism
